PWY-5508 in an organism or community that the file does not name
Subsystem of Generated from BioCyc Pathway/Genome Database (SMRUCC/GCModeller), a genome-scale metabolic model of an organism or community that the file does not name. It holds 3 reactions and 1 gene.

1. alpha-ribazole 5-phosphate phosphatase, EC 3.1.3.73
   alpha-ribazole 5'-phosphate + H2O → alpha-ribazole + phosphate  (CCO-CYTOSOL)

2. Adenosylcobalamin 5'-phosphate synthase, EC 2.7.8.26
   adenosylcobinamide-GDP + alpha-ribazole → H+ + coenzyme B12 + GMP  (CCO-CYTOSOL)
   Genes: XC_1101

3. 5,6-dimethylbenzimidazole synthase, EC 1.13.11.79
   FMNH2 + oxygen → 5,6-dimethylbenzimidazole + D-erythrose 4-phosphate + dialurate  (CCO-CYTOSOL)